AGORA 1.03 Bacteroides sp. D2: Glycerophospholipid metabolism
Organism: Bacteroides sp. D2
108 reactions and 19 genes.

1. 1-tetradecanoyl-sn-glycerol 3-phosphate O-acyltransferase (n-C12:0), EC 2.3.1.51
   1-acyl-sn-glycerol 3-phosphate(2-) + Dodecanoyl-ACP (n-C12:0ACP) → acyl carrier protein + 1,2-didodecanoyl-sn-glycerol 3-phosphate  (cytosol)
   Genes: 556259.3.peg.1068 or 556259.3.peg.632

2. 2-methylbutanoyl-CoA[acyl-carrier-protein] transferase
   2-methylbutanoyl-CoA(4-) + acyl carrier protein ⇌ 2-methylbutanoyl-ACP,2-methylbutyryl-ACP + Coenzyme A  (cytosol)
   Genes: 556259.3.peg.4731

3. 14-methyl-hexa-decanoyl-ACP[acyl-carrier-protein] transferase
   14-methyl-hexa-decanoyl-ACP + Coenzyme A ⇌ acyl carrier protein + fa12coa,Anteiso-C17:0 CoA Anteisoheptadecanoyl-CoA  (cytosol)
   Genes: 556259.3.peg.4731

4. 12-methyl-tetra-decanoyl-ACP[acyl-carrier-protein] transferase
   12-methyl-tetra-decanoyl-ACP + Coenzyme A ⇌ acyl carrier protein + fa4coa,Anteiso-C15:0 CoA Anteisopentadecanoyl-CoA  (cytosol)
   Genes: 556259.3.peg.4731

5. 2-methylpropionyl-CoA[acyl-carrier-protein] transferase
   acyl carrier protein + isobutyryl-CoA(4-) ⇌ 2-methylpropionyl-ACP,isobutyryl-ACP + Coenzyme A  (cytosol)
   Genes: 556259.3.peg.4731

6. 14-methyl-pentadecanoyl-ACP[acyl-carrier-protein] transferase
   14-methyl-pentadecanoyl-ACP + Coenzyme A ⇌ acyl carrier protein + fa6coa,Iso-C16:0 CoA Isohexadecanoyl-CoA  (cytosol)
   Genes: 556259.3.peg.4731

7. 15-methyl-hexa-decanoyl-ACP[acyl-carrier-protein] transferase
   15-methyl-hexa-decanoyl-ACP + Coenzyme A ⇌ acyl carrier protein + fa11coa, Iso-C17:0 CoA Isoheptadecanoyl-CoA  (cytosol)
   Genes: 556259.3.peg.4731

8. 13-methyl-tetra-decanoyl-ACP[acyl-carrier-protein] transferase
   13-methyl-tetra-decanoyl-ACP + Coenzyme A ⇌ acyl carrier protein + fa3coa,Iso-C15:0 CoA Isopentadecanoyl-CoA  (cytosol)
   Genes: 556259.3.peg.4731

9. 12-methyl-tridecanoyl-ACP[acyl-carrier-protein] transferase
   12-methyl-tridecanoyl-ACP + Coenzyme A ⇌ acyl carrier protein + fa1coa,Iso-C14:0 CoA Isotetradecanoyl-CoA  (cytosol)
   Genes: 556259.3.peg.4731

10. 3-methylbutanoyl-CoA[acyl-carrier-protein] transferase
   acyl carrier protein + Isovaleryl-CoA ⇌ 3-methylbutanoyl-ACP,isovaleryl-ACP + Coenzyme A  (cytosol)
   Genes: 556259.3.peg.4731

11. hexadecanoyl-ACP[acyl-carrier-protein] transferase
   Coenzyme A + Palmitoyl-ACP (n-C16:0ACP) ⇌ acyl carrier protein + Palmitoyl-CoA (n-C16:0CoA)  (cytosol)
   Genes: 556259.3.peg.4731

12. stearyl-ACP[acyl-carrier-protein] transferase
   Coenzyme A + Octadecanoyl-ACP (n-C18:0ACP) ⇌ acyl carrier protein + Stearoyl-CoA (n-C18:0CoA)  (cytosol)
   Genes: 556259.3.peg.4731

13. tetradecanoyl-ACP[acyl-carrier-protein] transferase
   Coenzyme A + Myristoyl-ACP (n-C14:0ACP) ⇌ acyl carrier protein + Tetradecanoyl-CoA (n-C14:0CoA)  (cytosol)
   Genes: 556259.3.peg.4731

14. myristoyl-1-acylglycerol-3-phosphate O-acyltransferase
   1-tetradecanoyl-sn-glycerol 3-phosphate + Tetradecanoyl-CoA (n-C14:0CoA) → Coenzyme A + 1,2-ditetradecanoyl-sn-glycerol 3-phosphate  (cytosol)
   Genes: 556259.3.peg.1068 or 556259.3.peg.632

15. CDP-diacylglycerol synthetase (n-C14:0), EC 2.7.7.41
   CTP + proton + 1,2-ditetradecanoyl-sn-glycerol 3-phosphate → CDP-1,2-ditetradecanoylglycerol + Diphosphate  (cytosol)
   Genes: 556259.3.peg.1067 or 556259.3.peg.1487

16. Phosphatidylglycerol synthase (n-C14:0)
   CDP-1,2-ditetradecanoylglycerol + Glycerol 3-phosphate → CMP + proton + Phosphatidylglycerophosphate (ditetradecanoyl, n-C14:0)  (cytosol)
   Genes: 556259.3.peg.1066 or 556259.3.peg.3372

17. phosphatidylglycerol phosphate phosphatase (n-C14:0)
   Water + Phosphatidylglycerophosphate (ditetradecanoyl, n-C14:0) → Phosphatidylglycerol (ditetradecanoyl, n-C14:0) + hydrogenphosphate  (cytosol)
   Genes: 556259.3.peg.3370

18. myristoyl-cardiolipin synthase
   2 Phosphatidylglycerol (ditetradecanoyl, n-C14:0) ⇌ cardiolipin (tetratetradecanoyl, n-C14:0) + Glycerol  (cytosol)
   Genes: 556259.3.peg.1513 or 556259.3.peg.3772

19. palmitoyl-cardiolipin synthase
   2 Phosphatidylglycerol (dihexadecanoyl, n-C16:0) ⇌ cardiolipin (tetrahexadecanoyl, n-C16:0) + Glycerol  (cytosol)
   Genes: 556259.3.peg.1513 or 556259.3.peg.3772

20. stearoyl-cardiolipin synthase
   2 Phosphatidylglycerol (dioctadecanoyl, n-C18:0) ⇌ cardiolipin (tetraoctadecanoyl, n-C18:0) + Glycerol  (cytosol)
   Genes: 556259.3.peg.1513 or 556259.3.peg.3772

21. anteisopentadecanoyl-cardiolipin synthase
   2 Phosphatidylglycerol (12-methyl-tetradecanoyl, anteiso-C15) ⇌ cardiolipin (12-methyl-tetradecanoyl, anteiso-C15) + Glycerol  (cytosol)
   Genes: 556259.3.peg.1513 or 556259.3.peg.3772

22. anteisoheptadecanoyl-cardiolipin synthase
   2 Phosphatidylglycerol (14-methyl-hexadecanoyl, anteiso-C17) ⇌ cardiolipin (14-methyl-hexadecanoyl, anteiso-C17) + Glycerol  (cytosol)
   Genes: 556259.3.peg.1513 or 556259.3.peg.3772

23. isotetradecanoyl-cardiolipin synthase
   2 Phosphatidylglycerol (12-methyltridecanoyl, iso-C14) ⇌ cardiolipin (12-methyl-tridecanoyl, iso-C14) + Glycerol  (cytosol)
   Genes: 556259.3.peg.1513 or 556259.3.peg.3772

24. isopentadecanoyl-cardiolipin synthase
   2 Phosphatidylglycerol (13-methyltetradecanoyl, iso-C15) ⇌ cardiolipin (13-methyl-tetradecanoyl, iso-C15) + Glycerol  (cytosol)
   Genes: 556259.3.peg.1513 or 556259.3.peg.3772

25. isohexadecanoyl-cardiolipin synthase
   2 Phosphatidylglycerol (14-methylpentadecanoyl, iso-C16) ⇌ cardiolipin (14-methyl-pentadecanoyl, iso-C16) + Glycerol  (cytosol)
   Genes: 556259.3.peg.1513 or 556259.3.peg.3772

26. isoheptadecanoyl-cardiolipin synthase
   2 Phosphatidylglycerol (15-methyl-hexadecanoyl, iso-C17) ⇌ cardiolipin (15-methyl-hexadecanoyl, iso-C17) + Glycerol  (cytosol)
   Genes: 556259.3.peg.1513 or 556259.3.peg.3772

27. Phosphatidylserine syntase (n-C14:0)
   CDP-1,2-ditetradecanoylglycerol + L-serine → CMP + proton + phosphatidylserine (ditetradecanoyl, n-C14:0)  (cytosol)
   Genes: 556259.3.peg.3978

28. Phosphatidylserine decarboxylase (n-C14:0)
   proton + phosphatidylserine (ditetradecanoyl, n-C14:0) → carbon dioxide + phosphatidylethanolamine (ditetradecanoyl, n-C14:0)  (cytosol)
   Genes: 556259.3.peg.3977

29. stearoyl-1-acylglycerol-3-phosphate O-acyltransferase
   1-octadecanoyl-sn-glycerol 3-phosphate + Stearoyl-CoA (n-C18:0CoA) → Coenzyme A + 1,2-dioctadecanoyl-sn-glycerol 3-phosphate  (cytosol)
   Genes: 556259.3.peg.1068 or 556259.3.peg.632

30. CDP-diacylglycerol synthetase (n-C18:0), EC 2.7.7.41
   CTP + proton + 1,2-dioctadecanoyl-sn-glycerol 3-phosphate → CDP-1,2-dioctadecanoylglycerol + Diphosphate  (cytosol)
   Genes: 556259.3.peg.1067 or 556259.3.peg.1487

31. Phosphatidylglycerol synthase (n-C18:0), EC 2.7.8.5
   CDP-1,2-dioctadecanoylglycerol + Glycerol 3-phosphate → CMP + proton + Phosphatidylglycerophosphate (dioctadecanoyl, n-C18:0)  (cytosol)
   Genes: 556259.3.peg.1066 or 556259.3.peg.3372

32. phosphatidylglycerol phosphate phosphatase (n-C18:0), EC 3.1.3.27
   Water + Phosphatidylglycerophosphate (dioctadecanoyl, n-C18:0) → Phosphatidylglycerol (dioctadecanoyl, n-C18:0) + hydrogenphosphate  (cytosol)
   Genes: 556259.3.peg.3370

33. Phosphatidylserine syntase (n-C18:0), EC 2.7.8.8
   CDP-1,2-dioctadecanoylglycerol + L-serine → CMP + proton + phosphatidylserine (dioctadecanoyl, n-C18:0)  (cytosol)
   Genes: 556259.3.peg.3978

34. Phosphatidylserine decarboxylase (n-C18:0), EC 4.1.1.65
   proton + phosphatidylserine (dioctadecanoyl, n-C18:0) → carbon dioxide + phosphatidylethanolamine (dioctadecanoyl, n-C18:0)  (cytosol)
   Genes: 556259.3.peg.3977

35. palmitoyl-1-acylglycerol-3-phosphate O-acyltransferase
   1-hexadecanoyl-sn-glycerol 3-phosphate + Palmitoyl-CoA (n-C16:0CoA) → Coenzyme A + 1,2-dihexadecanoyl-sn-glycerol 3-phosphate  (cytosol)
   Genes: 556259.3.peg.1068 or 556259.3.peg.632

36. CDP-diacylglycerol synthetase (n-C16:0), EC 2.7.7.41
   CTP + proton + 1,2-dihexadecanoyl-sn-glycerol 3-phosphate → CDP-1,2-dihexadecanoylglycerol + Diphosphate  (cytosol)
   Genes: 556259.3.peg.1067 or 556259.3.peg.1487

37. Phosphatidylglycerol synthase (n-C16:0), EC 2.7.8.5
   CDP-1,2-dihexadecanoylglycerol + Glycerol 3-phosphate → CMP + proton + Phosphatidylglycerophosphate (dihexadecanoyl, n-C16:0)  (cytosol)
   Genes: 556259.3.peg.1066 or 556259.3.peg.3372

38. phosphatidylglycerol phosphate phosphatase (n-C16:0), EC 3.1.3.27
   Water + Phosphatidylglycerophosphate (dihexadecanoyl, n-C16:0) → Phosphatidylglycerol (dihexadecanoyl, n-C16:0) + hydrogenphosphate  (cytosol)
   Genes: 556259.3.peg.3370

39. Phosphatidylserine syntase (n-C16:0), EC 2.7.8.8
   CDP-1,2-dihexadecanoylglycerol + L-serine → CMP + proton + phosphatidylserine (dihexadecanoyl, n-C16:0)  (cytosol)
   Genes: 556259.3.peg.3978

40. Phosphatidylserine decarboxylase (n-C16:0), EC 4.1.1.65
   proton + phosphatidylserine (dihexadecanoyl, n-C16:0) → carbon dioxide + phosphatidylethanolamine (dihexadecanoyl, n-C16:0)  (cytosol)
   Genes: 556259.3.peg.3977

41. isotetradecanoyl-1-acylglycerol-3-phosphate O-acyltransferase
   1-isotetradecanoyl-sn-glycerol 3-phosphate (12-methyl-tridecanoyl, iso-C14) + fa1coa,Iso-C14:0 CoA Isotetradecanoyl-CoA → Coenzyme A + proton + 1,2-diisotetradecanoyl-sn-glycerol 3-phosphate (12-methyl-tridecanoyl, iso-C14)  (cytosol)
   Genes: 556259.3.peg.1068 or 556259.3.peg.632

42. isotetradecanoyl-phosphatidate cytidylyltransferase
   CTP + proton + 1,2-diisotetradecanoyl-sn-glycerol 3-phosphate (12-methyl-tridecanoyl, iso-C14) → CDP-1,2-diisotetradecanoylglycerol (12-methyl-tridecanoyl, iso-C14) + Diphosphate  (cytosol)
   Genes: 556259.3.peg.1067 or 556259.3.peg.1487

43. isotetradecanoyl-CDPdiacylglycerolsn-glycerol-3-phosphate 3-phosphatidyltransferase
   CDP-1,2-diisotetradecanoylglycerol (12-methyl-tridecanoyl, iso-C14) + Glycerol 3-phosphate → CMP + proton + Phosphatidylglycerophosphate (12-methyltridecanoyl, iso-C14)  (cytosol)
   Genes: 556259.3.peg.1066 or 556259.3.peg.3372

44. isotetradecanoyl-Phosphatidylglycerophosphate phosphohydrolase
   Water + Phosphatidylglycerophosphate (12-methyltridecanoyl, iso-C14) → Phosphatidylglycerol (12-methyltridecanoyl, iso-C14) + hydrogenphosphate  (cytosol)
   Genes: 556259.3.peg.3370

45. isotetradecanoyl-CDPdiacylglycerol-serine O-phosphatidyltransferase
   CDP-1,2-diisotetradecanoylglycerol (12-methyl-tridecanoyl, iso-C14) + L-serine → CMP + proton + Phosphatidylserine (12-methyl-tridecanoyl, iso-C14)  (cytosol)
   Genes: 556259.3.peg.3978

46. isotetradecanoyl-phosphatidylserine decarboxylase
   proton + Phosphatidylserine (12-methyl-tridecanoyl, iso-C14) → carbon dioxide + Phosphatidylethanolamine (12-methyl-tridecanoyl, iso-C14)  (cytosol)
   Genes: 556259.3.peg.3977

47. isopentadecanoyl-1-acylglycerol-3-phosphate O-acyltransferase
   1-isopentadecanoyl-sn-glycerol 3-phosphate (13-methyl-tetradecanoyl, iso-C15) + fa3coa,Iso-C15:0 CoA Isopentadecanoyl-CoA → Coenzyme A + proton + 1,2-diisopentadecanoyl-sn-glycerol 3-phosphate (13-methyl-tetradecanoyl, iso-C15)  (cytosol)
   Genes: 556259.3.peg.1068 or 556259.3.peg.632

48. isopentadecanoyl-phosphatidate cytidylyltransferase
   CTP + proton + 1,2-diisopentadecanoyl-sn-glycerol 3-phosphate (13-methyl-tetradecanoyl, iso-C15) → CDP-1,2-diisopentadecanoylglycerol (13-methyl-tetradecanoyl, iso-C15) + Diphosphate  (cytosol)
   Genes: 556259.3.peg.1067 or 556259.3.peg.1487

49. isopentadecanoyl-CDPdiacylglycerolsn-glycerol-3-phosphate 3-phosphatidyltransferase
   CDP-1,2-diisopentadecanoylglycerol (13-methyl-tetradecanoyl, iso-C15) + Glycerol 3-phosphate → CMP + proton + Phosphatidylglycerophosphate (13-methyltetradecanoyl, iso-C15)  (cytosol)
   Genes: 556259.3.peg.1066 or 556259.3.peg.3372

50. isopentadecanoyl-Phosphatidylglycerophosphate phosphohydrolase
   Water + Phosphatidylglycerophosphate (13-methyltetradecanoyl, iso-C15) → Phosphatidylglycerol (13-methyltetradecanoyl, iso-C15) + hydrogenphosphate  (cytosol)
   Genes: 556259.3.peg.3370

51. isopentadecanoyl-CDPdiacylglycerol-serine O-phosphatidyltransferase
   CDP-1,2-diisopentadecanoylglycerol (13-methyl-tetradecanoyl, iso-C15) + L-serine → CMP + proton + Phosphatidylserine (13-methyl-tetradecanoyl, iso-C15)  (cytosol)
   Genes: 556259.3.peg.3978

52. isopentadecanoyl-phosphatidylserine decarboxylase
   proton + Phosphatidylserine (13-methyl-tetradecanoyl, iso-C15) → carbon dioxide + Phosphatidylethanolamine (13-methyl-tetradecanoyl, iso-C15)  (cytosol)
   Genes: 556259.3.peg.3977

53. isoheptadecanoyl-1-acylglycerol-3-phosphate O-acyltransferase
   1-isoheptadecanoyl-sn-glycerol 3-phosphate (15-methyl-hexadecanoyl, iso-C17) + fa11coa, Iso-C17:0 CoA Isoheptadecanoyl-CoA → Coenzyme A + 1,2-diisoheptadecanoyl-sn-glycerol 3-phosphate (15-methyl-hexadecanoyl, iso-C17)  (cytosol)
   Genes: 556259.3.peg.1068 or 556259.3.peg.632

54. isoheptadecanoyl-phosphatidate cytidylyltransferase
   CTP + proton + 1,2-diisoheptadecanoyl-sn-glycerol 3-phosphate (15-methyl-hexadecanoyl, iso-C17) → CDP-1,2-diisoheptadecanoylglycerol (15-methyl-hexadecanoyl, iso-C17) + Diphosphate  (cytosol)
   Genes: 556259.3.peg.1067 or 556259.3.peg.1487

55. isoheptadecanoyl-CDPdiacylglycerolsn-glycerol-3-phosphate 3-phosphatidyltransferase
   CDP-1,2-diisoheptadecanoylglycerol (15-methyl-hexadecanoyl, iso-C17) + Glycerol 3-phosphate → CMP + proton + Phosphatidylglycerophosphate (15-methyl-hexadecanoyl, iso-C17)  (cytosol)
   Genes: 556259.3.peg.1066 or 556259.3.peg.3372

56. isoheptadecanoyl-Phosphatidylglycerophosphate phosphohydrolase
   Water + Phosphatidylglycerophosphate (15-methyl-hexadecanoyl, iso-C17) → Phosphatidylglycerol (15-methyl-hexadecanoyl, iso-C17) + hydrogenphosphate  (cytosol)
   Genes: 556259.3.peg.3370

57. isoheptadecanoyl-CDPdiacylglycerol-serine O-phosphatidyltransferase
   CDP-1,2-diisoheptadecanoylglycerol (15-methyl-hexadecanoyl, iso-C17) + L-serine → CMP + proton + Phosphatidylserine (15-methyl-hexadecanoyl, iso-C17)  (cytosol)
   Genes: 556259.3.peg.3978

58. isoheptadecanoyl-phosphatidylserine decarboxylase
   proton + Phosphatidylserine (15-methyl-hexadecanoyl, iso-C17) → carbon dioxide + Phosphatidylethanolamine (15-methyl-hexadecanoyl, iso-C17)  (cytosol)
   Genes: 556259.3.peg.3977

59. isohexadecanoyl-1-acylglycerol-3-phosphate O-acyltransferase
   1-isohexadecanoyl-sn-glycerol 3-phosphate (14-methyl-pentadecanoyl, iso-C16) + fa6coa,Iso-C16:0 CoA Isohexadecanoyl-CoA → Coenzyme A + proton + 1,2-diisohexadecanoyl-sn-glycerol 3-phosphate (14-methyl-pentadecanoyl, iso-C16)  (cytosol)
   Genes: 556259.3.peg.1068 or 556259.3.peg.632

60. isohexadecanoyl-phosphatidate cytidylyltransferase
   CTP + proton + 1,2-diisohexadecanoyl-sn-glycerol 3-phosphate (14-methyl-pentadecanoyl, iso-C16) → CDP-1,2-diisohexadecanoylglycerol (14-methyl-pentadecanoyl, iso-C16) + Diphosphate  (cytosol)
   Genes: 556259.3.peg.1067 or 556259.3.peg.1487

61. isohexadecanoyl-CDPdiacylglycerolsn-glycerol-3-phosphate 3-phosphatidyltransferase
   CDP-1,2-diisohexadecanoylglycerol (14-methyl-pentadecanoyl, iso-C16) + Glycerol 3-phosphate → CMP + proton + Phosphatidylglycerophosphate (14-methylpentadecanoyl, iso-C16)  (cytosol)
   Genes: 556259.3.peg.1066 or 556259.3.peg.3372

62. isohexadecanoyl-Phosphatidylglycerophosphate phosphohydrolase
   Water + Phosphatidylglycerophosphate (14-methylpentadecanoyl, iso-C16) → Phosphatidylglycerol (14-methylpentadecanoyl, iso-C16) + hydrogenphosphate  (cytosol)
   Genes: 556259.3.peg.3370

63. isohexadecanoyl-CDPdiacylglycerol-serine O-phosphatidyltransferase
   CDP-1,2-diisohexadecanoylglycerol (14-methyl-pentadecanoyl, iso-C16) + L-serine → CMP + proton + Phosphatidylserine (14-methyl-pentadecanoyl, iso-C16)  (cytosol)
   Genes: 556259.3.peg.3978

64. isohexadecanoyl-phosphatidylserine decarboxylase
   proton + Phosphatidylserine (14-methyl-pentadecanoyl, iso-C16) → carbon dioxide + Phosphatidylethanolamine (14-methyl-pentadecanoyl, iso-C16)  (cytosol)
   Genes: 556259.3.peg.3977

65. anteisopentadecanoyl-1-acylglycerol-3-phosphate O-acyltransferase
   1-anteisopentadecanoyl-sn-glycerol 3-phosphate (12-methyl-tetradecanoyl, anteiso-C15) + fa4coa,Anteiso-C15:0 CoA Anteisopentadecanoyl-CoA → Coenzyme A + proton + 1,2-dianteisopentadecanoyl-sn-glycerol 3-phosphate (12-methyl-tetradecanoyl, anteiso-C15)  (cytosol)
   Genes: 556259.3.peg.1068 or 556259.3.peg.632

66. anteisopentadecanoyl-phosphatidate cytidylyltransferase
   CTP + proton + 1,2-dianteisopentadecanoyl-sn-glycerol 3-phosphate (12-methyl-tetradecanoyl, anteiso-C15) → CDP-1,2-dianteisopentadecanoylglycerol (12-methyl-tetradecanoyl, anteiso-C15) + Diphosphate  (cytosol)
   Genes: 556259.3.peg.1067 or 556259.3.peg.1487

67. anteisopentadecanoyl-CDPdiacylglycerolsn-glycerol-3-phosphate 3-phosphatidyltransferase
   CDP-1,2-dianteisopentadecanoylglycerol (12-methyl-tetradecanoyl, anteiso-C15) + Glycerol 3-phosphate → CMP + proton + Phosphatidylglycerophosphate (12-methyl-tetradecanoyl, anteiso-C15)  (cytosol)
   Genes: 556259.3.peg.1066 or 556259.3.peg.3372

68. anteisopentadecanoyl-Phosphatidylglycerophosphate phosphohydrolase
   Water + Phosphatidylglycerophosphate (12-methyl-tetradecanoyl, anteiso-C15) → Phosphatidylglycerol (12-methyl-tetradecanoyl, anteiso-C15) + hydrogenphosphate  (cytosol)
   Genes: 556259.3.peg.3370

69. anteisopentadecanoyl-CDPdiacylglycerol-serine O-phosphatidyltransferase
   CDP-1,2-dianteisopentadecanoylglycerol (12-methyl-tetradecanoyl, anteiso-C15) + L-serine → CMP + proton + Phosphatidylserine (12-methyl-tetradecanoyl, anteiso-C15)  (cytosol)
   Genes: 556259.3.peg.3978

70. anteisopentadecanoyl-phosphatidylserine decarboxylase
   proton + Phosphatidylserine (12-methyl-tetradecanoyl, anteiso-C15) → carbon dioxide + Phosphatidylethanolamine (12-methyl-tetradecanoyl, anteiso-C15)  (cytosol)
   Genes: 556259.3.peg.3977

71. anteisoheptadecanoyl-1-acylglycerol-3-phosphate O-acyltransferase
   1-anteisoheptadecanoyl-sn-glycerol 3-phosphate (14-methyl-hexadecanoyl, anteiso-C17) + fa12coa,Anteiso-C17:0 CoA Anteisoheptadecanoyl-CoA → Coenzyme A + 1,2-dianteisoheptadecanoyl-sn-glycerol 3-phosphate (14-methyl-hexadecanoyl, anteiso-C17)  (cytosol)
   Genes: 556259.3.peg.1068 or 556259.3.peg.632

72. anteisoheptadecanoyl-phosphatidate cytidylyltransferase
   CTP + proton + 1,2-dianteisoheptadecanoyl-sn-glycerol 3-phosphate (14-methyl-hexadecanoyl, anteiso-C17) → CDP-1,2-dianteisoheptadecanoylglycerol (14-methyl-hexadecanoyl, anteiso-C17) + Diphosphate  (cytosol)
   Genes: 556259.3.peg.1067 or 556259.3.peg.1487

73. anteisoheptadecanoyl-CDPdiacylglycerolsn-glycerol-3-phosphate 3-phosphatidyltransferase
   CDP-1,2-dianteisoheptadecanoylglycerol (14-methyl-hexadecanoyl, anteiso-C17) + Glycerol 3-phosphate → CMP + proton + Phosphatidylglycerophosphate (14-methyl-hexadecanoyl, anteiso-C17)  (cytosol)
   Genes: 556259.3.peg.1066 or 556259.3.peg.3372

74. anteisoheptadecanoyl-Phosphatidylglycerophosphate phosphohydrolase
   Water + Phosphatidylglycerophosphate (14-methyl-hexadecanoyl, anteiso-C17) → Phosphatidylglycerol (14-methyl-hexadecanoyl, anteiso-C17) + hydrogenphosphate  (cytosol)
   Genes: 556259.3.peg.3370

75. anteisoheptadecanoyl-CDPdiacylglycerol-serine O-phosphatidyltransferase
   CDP-1,2-dianteisoheptadecanoylglycerol (14-methyl-hexadecanoyl, anteiso-C17) + L-serine → CMP + proton + Phosphatidylserine (14-methyl-hexadecanoyl, anteiso-C17)  (cytosol)
   Genes: 556259.3.peg.3978

76. anteisoheptadecanoyl-phosphatidylserine decarboxylase
   proton + Phosphatidylserine (14-methyl-hexadecanoyl, anteiso-C17) → carbon dioxide + Phosphatidylethanolamine (14-methyl-hexadecanoyl, anteiso-C17)  (cytosol)
   Genes: 556259.3.peg.3977

77. CDP-diacylglycerol synthetase (n-C12:0), EC 2.7.7.41
   CTP + proton + 1,2-didodecanoyl-sn-glycerol 3-phosphate → CDP-1,2-didodecanoylglycerol + Diphosphate  (cytosol)
   Genes: 556259.3.peg.1067 or 556259.3.peg.1487

78. Phosphatidylglycerol synthase (n-C12:0), EC 2.7.8.5
   CDP-1,2-didodecanoylglycerol + Glycerol 3-phosphate → CMP + proton + Phosphatidylglycerophosphate (didodecanoyl, n-C12:0)  (cytosol)
   Genes: 556259.3.peg.1066 or 556259.3.peg.3372

79. phosphatidylglycerol phosphate phosphatase (n-C14:0), EC 3.1.3.27
   Water + Phosphatidylglycerophosphate (didodecanoyl, n-C12:0) → Phosphatidylglycerol (didodecanoyl, n-C12:0) + hydrogenphosphate  (cytosol)
   Genes: 556259.3.peg.3370

80. Phosphatidylserine syntase (n-C12:0), EC 2.7.8.8
   CDP-1,2-didodecanoylglycerol + L-serine → CMP + proton + phosphatidylserine (didodecanoyl, n-C12:0)  (cytosol)
   Genes: 556259.3.peg.3978

81. Phosphatidylserine decarboxylase (n-C12:0), EC 4.1.1.65
   proton + phosphatidylserine (didodecanoyl, n-C12:0) → carbon dioxide + phosphatidylethanolamine (didodecanoyl, n-C12:0)  (cytosol)
   Genes: 556259.3.peg.3977

82. 1-tetradecanoyl-sn-glycerol 3-phosphate O-acyltransferase (n-C14:0), EC 2.3.1.51
   1-tetradecanoyl-sn-glycerol 3-phosphate + Myristoyl-ACP (n-C14:0ACP) → acyl carrier protein + 1,2-ditetradecanoyl-sn-glycerol 3-phosphate  (cytosol)
   Genes: 556259.3.peg.1068 or 556259.3.peg.632

83. 1-tetradec-7-enoyl-sn-glycerol 3-phosphate O-acyltransferase (n-C14:1), EC 2.3.1.51
   1-tetradec-7-enoyl-sn-glycerol 3-phosphate + cis-tetradec-7-enoyl-[acyl-carrier protein] (n-C14:1) → acyl carrier protein + 1,2-ditetradec-7-enoyl-sn-glycerol 3-phosphate  (cytosol)
   Genes: 556259.3.peg.1068 or 556259.3.peg.632

84. CDP-diacylglycerol synthetase (n-C14:1), EC 2.7.7.41
   CTP + proton + 1,2-ditetradec-7-enoyl-sn-glycerol 3-phosphate → CDP-1,2-ditetradec-7-enoylglycerol + Diphosphate  (cytosol)
   Genes: 556259.3.peg.1067 or 556259.3.peg.1487

85. Phosphatidylglycerol synthase (n-C14:1)
   CDP-1,2-ditetradec-7-enoylglycerol + Glycerol 3-phosphate → CMP + proton + Phosphatidylglycerophosphate (ditetradec-7-enoyl, n-C14:1)  (cytosol)
   Genes: 556259.3.peg.1066 or 556259.3.peg.3372

86. phosphatidylglycerol phosphate phosphatase (n-C14:1)
   Water + Phosphatidylglycerophosphate (ditetradec-7-enoyl, n-C14:1) → Phosphatidylglycerol (ditetradec-7-enoyl, n-C14:1) + hydrogenphosphate  (cytosol)
   Genes: 556259.3.peg.3370

87. Phosphatidylserine syntase (n-C14:1)
   CDP-1,2-ditetradec-7-enoylglycerol + L-serine → CMP + proton + phosphatidylserine (ditetradec-7-enoyl, n-C14:1)  (cytosol)
   Genes: 556259.3.peg.3978

88. Phosphatidylserine decarboxylase (n-C14:1)
   proton + phosphatidylserine (ditetradec-7-enoyl, n-C14:1) → carbon dioxide + phosphatidylethanolamine (ditetradec-7-enoyl, n-C14:1)  (cytosol)
   Genes: 556259.3.peg.3977

89. 1-hexadecanoyl-sn-glycerol 3-phosphate O-acyltransferase (n-C16:0), EC 2.3.1.51
   1-hexadecanoyl-sn-glycerol 3-phosphate + Palmitoyl-ACP (n-C16:0ACP) → acyl carrier protein + 1,2-dihexadecanoyl-sn-glycerol 3-phosphate  (cytosol)
   Genes: 556259.3.peg.1068 or 556259.3.peg.632

90. 1-hexadec-7-enoyl-sn-glycerol 3-phosphate O-acyltransferase (n-C16:1), EC 2.3.1.51
   1-hexadec-9-enoyl-sn-glycerol 3-phosphate + cis-hexadec-9-enoyl-[acyl-carrier protein] (n-C16:1) → acyl carrier protein + 1,2-dihexadec-9-enoyl-sn-glycerol 3-phosphate  (cytosol)
   Genes: 556259.3.peg.1068 or 556259.3.peg.632

91. CDP-diacylglycerol synthetase (n-C16:1), EC 2.7.7.41
   CTP + proton + 1,2-dihexadec-9-enoyl-sn-glycerol 3-phosphate → CDP-1,2-dihexadec-9-enoylglycerol + Diphosphate  (cytosol)
   Genes: 556259.3.peg.1067 or 556259.3.peg.1487

92. Phosphatidylglycerol synthase (n-C16:1), EC 2.7.8.5
   CDP-1,2-dihexadec-9-enoylglycerol + Glycerol 3-phosphate → CMP + proton + Phosphatidylglycerophosphate (dihexadec-9-enoyl, n-C16:1)  (cytosol)
   Genes: 556259.3.peg.1066 or 556259.3.peg.3372

93. phosphatidylglycerol phosphate phosphatase (n-C16:1), EC 3.1.3.27
   Water + Phosphatidylglycerophosphate (dihexadec-9-enoyl, n-C16:1) → Phosphatidylglycerol (dihexadec-9-enoyl, n-C16:1) + hydrogenphosphate  (cytosol)
   Genes: 556259.3.peg.3370

94. Phosphatidylserine syntase (n-C16:1), EC 2.7.8.8
   CDP-1,2-dihexadec-9-enoylglycerol + L-serine → CMP + proton + phosphatidylserine (dihexadec-9-enoyl, n-C16:1)  (cytosol)
   Genes: 556259.3.peg.3978

95. Phosphatidylserine decarboxylase (n-C16:1), EC 4.1.1.65
   proton + phosphatidylserine (dihexadec-9-enoyl, n-C16:1) → carbon dioxide + phosphatidylethanolamine (dihexadec-9enoyl, n-C16:1)  (cytosol)
   Genes: 556259.3.peg.3977

96. 1-octadecanoyl-sn-glycerol 3-phosphate O-acyltransferase (n-C18:0), EC 2.3.1.51
   1-octadecanoyl-sn-glycerol 3-phosphate + Octadecanoyl-ACP (n-C18:0ACP) → acyl carrier protein + 1,2-dioctadecanoyl-sn-glycerol 3-phosphate  (cytosol)
   Genes: 556259.3.peg.1068 or 556259.3.peg.632

97. 1-octadec-7-enoyl-sn-glycerol 3-phosphate O-acyltransferase (n-C18:1), EC 2.3.1.51
   1-octadec-11-enoyl-sn-glycerol 3-phosphate + cis-octadec-11-enoyl-[acyl-carrier protein] (n-C18:1) → acyl carrier protein + 1,2-dioctadec-11-enoyl-sn-glycerol 3-phosphate  (cytosol)
   Genes: 556259.3.peg.1068 or 556259.3.peg.632

98. CDP-diacylglycerol synthetase (n-C18:1), EC 2.7.7.41
   CTP + proton + 1,2-dioctadec-11-enoyl-sn-glycerol 3-phosphate → CDP-1,2-dioctadec-11-enoylglycerol + Diphosphate  (cytosol)
   Genes: 556259.3.peg.1067 or 556259.3.peg.1487

99. Phosphatidylglycerol synthase (n-C18:1), EC 2.7.8.5
   CDP-1,2-dioctadec-11-enoylglycerol + Glycerol 3-phosphate → CMP + proton + Phosphatidylglycerophosphate (dioctadec-11-enoyl, n-C18:1)  (cytosol)
   Genes: 556259.3.peg.1066 or 556259.3.peg.3372

100. phosphatidylglycerol phosphate phosphatase (n-C18:1), EC 3.1.3.27
   Water + Phosphatidylglycerophosphate (dioctadec-11-enoyl, n-C18:1) → Phosphatidylglycerol (dioctadec-11-enoyl, n-C18:1) + hydrogenphosphate  (cytosol)
   Genes: 556259.3.peg.3370

101. Phosphatidylserine syntase (n-C18:1), EC 2.7.8.8
   CDP-1,2-dioctadec-11-enoylglycerol + L-serine → CMP + proton + phosphatidylserine (dioctadec-11-enoyl, n-C18:1)  (cytosol)
   Genes: 556259.3.peg.3978

102. Phosphatidylserine decarboxylase (n-C18:1), EC 4.1.1.65
   proton + phosphatidylserine (dioctadec-11-enoyl, n-C18:1) → carbon dioxide + phosphatidylethanolamine (dioctadec-11-enoyl, n-C18:1)  (cytosol)
   Genes: 556259.3.peg.3977

103. Glycerophosphodiester Phosphodiesterase (Glycerophosphocholine), EC 3.1.4.2, 3.1.4.46
   sn-Glycero-3-phosphocholine + Water → Choline + Glycerol 3-phosphate + proton  (cytosol)
   Genes: 556259.3.peg.2693 or 556259.3.peg.3025 or 556259.3.peg.4169 or 556259.3.peg.665

104. Glycerol-3-Phosphate Dehydrogenase (NAD), EC 1.1.1.8, 1.1.1.94
   Glycerol 3-phosphate + Nicotinamide adenine dinucleotide ⇌ Dihydroxyacetone phosphate + proton + Nicotinamide adenine dinucleotide - reduced  (cytosol)
   Genes: 556259.3.peg.3880

105. Alkaline Phosphatase, EC 3.1.3, 3.1.3.1, 3.1.3.2
   Dihydroxyacetone phosphate + Water → glycerone + hydrogenphosphate  (cytosol)
   Genes: 556259.3.peg.1159 or 556259.3.peg.2573

106. glycerol-3-phosphate dehydrogenase (NADP), EC 1.1.1.94
   Glycerol 3-phosphate + Nicotinamide adenine dinucleotide phosphate ⇌ Dihydroxyacetone phosphate + proton + Nicotinamide adenine dinucleotide phosphate - reduced  (cytosol)
   Genes: 556259.3.peg.3880

107. Glycerophosphodiester phosphodiesterase (Glycerophosphoethanolamine), EC 3.1.4.2, 3.1.4.46
   sn-Glycero-3-phosphoethanolamine + Water → Ethanolamine + Glycerol 3-phosphate + proton  (cytosol)
   Genes: 556259.3.peg.2693 or 556259.3.peg.3025 or 556259.3.peg.4169 or 556259.3.peg.665

108. Glycerophosphodiester phosphodiesterase (Glycerophosphoglycerol), EC 3.1.4.46
   Glycerophosphoglycerol + Water → Glycerol 3-phosphate + Glycerol + proton  (cytosol)
   Genes: 556259.3.peg.2693 or 556259.3.peg.3025 or 556259.3.peg.4169 or 556259.3.peg.665

Genes: 556259.3.peg.4731, 556259.3.peg.1068, 556259.3.peg.632, 556259.3.peg.1159, 556259.3.peg.2573, 556259.3.peg.1513, 556259.3.peg.3772, 556259.3.peg.1067, 556259.3.peg.1487, 556259.3.peg.3880, 556259.3.peg.2693, 556259.3.peg.3025, 556259.3.peg.4169, 556259.3.peg.665, 556259.3.peg.3370, 556259.3.peg.1066, 556259.3.peg.3372, 556259.3.peg.3977, 556259.3.peg.3978